One subsystem of 525381.4 (emmamglass/Bacterial_Pathogens_GENRE_Database), a genome-scale metabolic model of Streptococcus pneumoniae TCH8431/19A: 9 reactions and 12 genes.
The model file names no subsystems; reactions are grouped by the subsystem or pathway that their identifiers have in BiGG, VMH, KEGG or MetaCyc, so a group may be only a fragment of its pathway.
The model names genes by KEGG entries, such as snt:SPT_0046. These are probably homologs, not this organism's own genes.

reaction | equation | compartment | EC | gene rule | PMID
6-Methylthiopurine 5'-Monophosphate Ribonucleotide:Diphosphate Phospho-D-Ribosyltransferase | 6-Methylmercaptopurine + PRPP <-> 6-Methylthioinosine-5'-monophosphate + PPi + H+ | cytosol | 2.4.2.8 | snt:SPT_0046 | -
6-Thioinosine 5'-Monophosphate:Diphosphate Phospho-D-Ribosyltransferase | Mercaptopurine + PRPP <-> 6-Thioinosine 5'-monophosphate + PPi + H+ | cytosol | 2.4.2.8 | snt:SPT_0046 | -
6-thioinosine 5'-monophosphate:NAD+ oxidoreductase | H2O + NAD + 6-Thioinosine 5'-monophosphate <-> 6-Thioxanthine 5'-monophosphate + NADH + H+ | cytosol | 1.1.1.205 | spn:SP_2228 or stab:STABA_v1c09680 | -
6-Thioxanthine 5'-Monophosphate:L-Glutamine Amido-Ligase (Amp-Forming) | 6-Thioxanthine 5'-monophosphate + H2O + ATP + L-Glutamine <-> 6-Thioguanosine monophosphate + PPi + AMP + L-Glutamate + 3 H+ | cytosol | 6.3.5.2 | spn:SP_1445 | -
6-Thioguanosine Monophosphate:Diphosphate Phospho-D-Ribosyltransferase | Thioguanine + PRPP <-> PPi + H+ + 6-Thioguanosine monophosphate | cytosol | 2.4.2.8 | snt:SPT_0046 | -
5'-deoxy-5-fluorocytidine aminohydrolase | 5'-Deoxy-5-fluorocytidine + H2O + H+ <-> Doxifluridine + NH3 | cytosol | 3.5.4.5 | sans:DK43_08140 or fpr:FP2_09840 or sagp:V193_04415 or snt:SPT_1359 | -
ATP:5-fluorodeoxyuridine 5'-phosphotransferase | Floxuridine + ATP <-> 5-Fluorodeoxyuridine monophosphate + ADP + H+ | cytosol | 2.7.1.21 | spw:SPCG_0997 | -
5-fluorouridine:phosphate alpha-D-ribosyltransferase | 5-FU + Ribose 1-phosphate -> 5-Fluorouridine + Phosphate | cytosol | 2.4.2.3 | psyt:DSAG12_03462 | -
ATP:5-fluorouridine 5'-phosphotransferase | 5-Fluorouridine + ATP <-> 5-Fluorouridine monophosphate + ADP + H+ | cytosol | 2.7.1.48 | spn:SP_1208 or spd:SPD_0191 | -

Genes: spn:SP_1445, spn:SP_1208, spd:SPD_0191, snt:SPT_0046, sans:DK43_08140, fpr:FP2_09840, sagp:V193_04415, snt:SPT_1359, spn:SP_2228, stab:STABA_v1c09680, spw:SPCG_0997, psyt:DSAG12_03462

Subsystem: Drug metabolism - other enzymes